AGORA2 Campylobacter jejuni subsp jejuni LMG 9879: Tetrahydrobiopterin metabolism
Organism: Campylobacter jejuni subsp jejuni LMG 9879
3 reactions and 2 genes.

- 6,7-dihydrobiopterin + H+ + NADH → NAD+ + 5,6,7,8-tetrahydrobiopterin in the cytosol. 6, 7-Dihydropteridine Reductase (EC 1.5.1.34), encoded by CJE120_RS06525.
- GTP + H2O → 7,8-dihydroneopterin 3-triphosphate(4-) + Formate + H+ in the cytosol. GTP Cyclohydrolase I (EC 3.5.4.16), encoded by 889245.3.220_1.peg.
- 6,7-dihydrobiopterin + H+ + NADPH → NADP+ + 5,6,7,8-tetrahydrobiopterin in the cytosol. NADPH:6, 7-Dihydropteridine Oxidoreductase Ec:1.5.1.34, encoded by CJE120_RS06525.

Genes: CJE120_RS06525, 889245.3.220_1.peg